One subsystem of Path2Models BMID000000140755, a genome-scale metabolic model of Treponema pallidum subsp. pertenue (strain Samoa D): 1 reaction and 1 gene.
The model assigns no subsystems; reactions are grouped by the KEGG pathway of their KEGG reaction, so a group may be only a fragment of its pathway. Arrows are two-way because the pipeline did not curate directions.

reaction | equation | compartment | EC | gene rule | PMID
Palmitoyl-CoA hydrolase | H2O + palmitoyl-CoA <-> H(+) + palmitate + CoA | intracellular | 3.1.2.2, 3.1.2.22 | TPESAMD_0145 | -

Subsystem: Fatty acid elongation